One subsystem of Path2Models BMID000000141936, a genome-scale metabolic model of Propionibacterium acnes TypeIA2 P.acn33: 6 reactions.
The model assigns no subsystems; reactions are grouped by the KEGG pathway of their KEGG reaction, so a group may be only a fragment of its pathway. Arrows are two-way because the pipeline did not curate directions.

reaction | equation | compartment | EC | gene rule | PMID
4,5:9,10-diseco-3-hydroxy-5,9,17-trioxoandrosta-1(10),2-diene-4-oate hydrolase ( (2Z,4Z)-2-hydroxyhexa-2,4-dienoate-forming) | H2O + 3-Hydroxy-5,9,17-trioxo-4,5:9,10-disecoandrosta-1(10),2-dien-4-oate ⇌ H(+) + 2-Hydroxy-cis-hex-2,4-dienoate + 9,17-dioxo-1,2,3,4,10,19-hexanorandrostan-5-oate | intracellular | 3.7.1.17 | - | -
3,4-Dihydroxy-9,10-secoandrosta-1,3,5(10)-triene-9,17-dione:oxygen 4,5-oxidoreductase (decyclizing) | H(+) + 3-Hydroxy-5,9,17-trioxo-4,5:9,10-disecoandrosta-1(10),2-dien-4-oate ⇌ 3,4-dihydroxy-9,10-secoandrosta-1,3,5(10)-triene-9,17-dione + dioxygen | intracellular | 1.13.11.25 | - | -
3-hydroxy-9,10-secoandrosta-1,3,5(10)-triene-9,17-dione,FMNH2:oxygen oxidoreductase | H(+) + H2O + 3,4-dihydroxy-9,10-secoandrosta-1,3,5(10)-triene-9,17-dione + flavin mononucleotide ⇌ FMNH2 + dioxygen + 3-hydroxy-9,10-secoandrosta-1,3,5(10)-triene-9,17-dione | intracellular | 1.14.14.12 | - | -
R09885 | 3-hydroxy-9,10-secoandrosta-1,3,5(10)-triene-9,17-dione ⇌ 9alpha-hydroxyandrosta-1,4-diene-3,17-dione | intracellular | - | - | -
androsta-1,4-diene-3,17-dione,NADH:oxygen oxidoreductase (9alpha-hydroxylating) | H2O + 9alpha-hydroxyandrosta-1,4-diene-3,17-dione + NAD(+) ⇌ H(+) + NADH(2-) + androsta-1,4-diene-3,17-dione + dioxygen | intracellular | 1.14.13.142 | - | -
androstenedione:acceptor Delta1-oxidoreductase | androstenedione + an oxidized electron acceptor ⇌ AH2 + androsta-1,4-diene-3,17-dione | intracellular | 1.3.99.4 | - | -

Subsystem: Steroid degradation